Lipopolysaccharide biosynthesis in [Clostridium] sp. 2789STDY5608884 (metagenomic species pangenome msp_0373)
Subsystem of Gut microbiome atlas model msp_0373, a genome-scale metabolic model of [Clostridium] sp. 2789STDY5608884 (metagenomic species pangenome msp_0373). It holds 12 reactions.
The model file names no subsystems; reactions are grouped by the subsystem or pathway that their identifiers have in BiGG, VMH, KEGG or MetaCyc, so a group may be only a fragment of its pathway.

reaction | equation | compartment | EC | gene rule | PMID
3-Deoxy-D-manno-octulosonate-8-phosphate 8-phosphohydrolase | H2O + 3-Deoxy-D-manno-octulosonate8-phosphate -> Phosphate + H+ + KDO | cytosol | 3.1.3.45 | - | -
CTP:3-deoxy-D-manno-octulosonate cytidylyltransferase | CTP + KDO -> PPi + CMP-KDO | cytosol | 2.7.7.38 | - | -
3-deoxy-D-manno-octulosonic acid transferase | CMP-KDO + Lipid IV(A) <-> CMP + KDO-lipid IV(A) | cytosol | 2.-.-.- | - | -
3-deoxy-D-manno-octulosonic acid transferase | CMP-KDO + KDO-lipid IV(A) <-> CMP + kdo2-lipid iva | cytosol | 2.-.-.- | - | -
Endotoxin Synthesis (lauroyl transferase) | kdo2-lipid iva + Dodecanoyl-ACP -> Lauroyl-KDO2-lipid IV(A) + ACP | cytosol | 2.3.1.- | - | -
D-glycero-D-manno-hepose 1-phosphate adenyltransferase | ATP + D-Glycero-D-manno-heptose1-phosphate <-> PPi + ADP-D-glycero-D-manno-heptose | cytosol | 2.7.-.-, 2.7.7.- | - | -
ADP-D-glycero-D-manno-heptose 6-epimerase | ADP-D-glycero-D-manno-heptose <-> ADP-L-glycero-D-manno-heptose | cytosol | 5.1.3.20 | - | -
sedoheptulose 7-phosphate isomerase | Sedoheptulose7-phosphate <-> D-Glycero-D-manno-heptose7-phosphate | cytosol | 5.-.-.- | - | -
D-glycero-D-manno-heptose 7-phosphate kinase | ATP + D-Glycero-D-manno-heptose7-phosphate -> ADP + D-Glycero-D-manno-heptose1-7-bisphosphate | cytosol | 2.7.-.-, 2.7.1.- | - | -
UDP-3-O-(3-hydroxymyristoyl)glucosamine acyltransferase | UDP-3-O-(beta-hydroxymyristoyl)-D-glucosamine + HMA -> H+ + UDP-2,3-bis(3-hydroxytetradecanoyl)glucosamine + ACP | cytosol | 2.3.1.- | - | -
UDP-2,3-bis(3-hydroxytetradecanoyl)-beta-D-glucosamine:2,3-bis-(3- | UDP-2,3-bis(3-hydroxytetradecanoyl)glucosamine + Lipid X <-> UDP + Lipid A disaccharide | cytosol | 2.4.1.182 | - | -
(R)-3-Hydroxytetradecanoly-[acyl-carrier-protein]:UDP-N-acetyl- | UDP-N-acetylglucosamine + HMA -> UDP-3-O-(beta-hydroxymyristoyl)-N-acetylglucosamine + ACP | cytosol | 2.3.1.129 | - | -